Path2Models BMID000000140669: Glycolysis / Gluconeogenesis
Organism: Acaryochloris marina (strain MBIC 11017)
42 reactions and 86 genes.
The model assigns no subsystems; reactions are grouped by the KEGG pathway of their KEGG reaction, so a group may be only a fragment of its pathway. Arrows are two-way because the pipeline did not curate directions.

reaction | equation | compartment | EC | gene rule | PMID
D-fructose-1,6-bisphosphate D-glyceraldehyde-3-phosphate-lyase (glycerone-phosphate-forming) | D-fructofuranose 1,6-bisphosphate(4-) <=> D-glyceraldehyde 3-phosphate + glycerone phosphate | intracellular | 4.1.2.13 | AM1_1506 or AM1_3372 or MetaCyc_GCZJ_1496_MONOMER or MetaCyc_GCZJ_3361_MONOMER | -
D-glyceraldehyde-3-phosphate:NAD+ oxidoreductase (phosphorylating) | H(+) + NADH(2-) + 3-phosphonato-D-glyceroyl phosphate(4-) <=> D-glyceraldehyde 3-phosphate + NAD(+) + phosphate | intracellular | 1.2.1.12, 1.2.1.13, 1.2.1.59 | AM1_0949 or AM1_4369 or MetaCyc_GCZJ_4356_MONOMER | -
D-glyceraldehyde-3-phosphate aldose-ketose-isomerase | glycerone phosphate <=> D-glyceraldehyde 3-phosphate | intracellular | 5.3.1.1 | AM1_4389 or MetaCyc_GCZJ_4376_MONOMER | -
D-glyceraldehyde-3-phosphate:NADP+ oxidoreductase (phosphorylating) | H(+) + 3-phosphonato-D-glyceroyl phosphate(4-) + NADPH <=> NADP(+) + D-glyceraldehyde 3-phosphate + phosphate | intracellular | 1.2.1.13, 1.2.1.59 | AM1_4369 or AM1_0949 or MetaCyc_GCZJ_4356_MONOMER | -
D-glyceraldehyde 3-phosphate:NADP+ oxidoreductase | H2O + NADP(+) + D-glyceraldehyde 3-phosphate <=> 2 H(+) + 3-phospho-D-glycerate + NADPH | intracellular | 1.2.1.9 | MetaCyc_GCZJ_4356_MONOMER | -
2-Phospho-D-glycerate 2,3-phosphomutase | 3-phospho-D-glycerate <=> 2-phospho-D-glycerate | intracellular | 5.4.2.1, 5.4.2.4 | AM1_1138 or AM1_1643 or AM1_3583 or AM1_6376 or MetaCyc_GCZJ_720_MONOMER or MetaCyc_GCZJ_1128_MONOMER or MetaCyc_GCZJ_1633_MONOMER or MetaCyc_GCZJ_3570_MONOMER or MetaCyc_GCZJ_6361_MONOMER | -
2-phospho-D-glycerate hydro-lyase (phosphoenolpyruvate-forming) | H2O + phosphoenolpyruvate <=> 2-phospho-D-glycerate | intracellular | 4.2.1.11 | AM1_3978 or MetaCyc_GCZJ_3965_MONOMER | -
ATP:3-phospho-D-glycerate 1-phosphotransferase | 3-phosphonato-D-glyceroyl phosphate(4-) + ADP <=> 3-phospho-D-glycerate + ATP | intracellular | 2.7.2.3 | AM1_0637 or MetaCyc_GCZJ_630_MONOMER | -
Acetaldehyde:NADP+ oxidoreductase | H2O + NADP(+) + acetaldehyde <=> 2 H(+) + acetate + NADPH | intracellular | 1.2.1.3, 1.2.1.4, 1.2.1.5 | AM1_1336 or AM1_3110 | -
Acetaldehyde:NAD+ oxidoreductase | H2O + acetaldehyde + NAD(+) <=> 2 H(+) + NADH(2-) + acetate | intracellular | 1.17.1.4, 1.2.1.18, 1.2.1.19, 1.2.1.21, 1.2.1.22, 1.2.1.24, 1.2.1.28, 1.2.1.3, 1.2.1.31, 1.2.1.32, 1.2.1.36, 1.2.1.39, 1.2.1.41, 1.2.1.46, 1.2.1.47, 1.2.1.48, 1.2.1.5, 1.2.1.69, 1.2.1.8, 1.5.1.12 | AM1_1336 or AM1_3110 or MetaCyc_GCZJ_1325_MONOMER or MetaCyc_GCZJ_1855_MONOMER or MetaCyc_GCZJ_3099_MONOMER | -
Acetate:CoA ligase (AMP-forming) | diphosphate(3-) + AMP + acetyl-CoA(4-) <=> CoA + acetate + ATP | intracellular | 6.2.1.1 | AM1_2748 or MetaCyc_GCZJ_432_MONOMER or MetaCyc_GCZJ_2737_MONOMER | -
Acetate:CoA ligase (ADP-forming) | CoA + acetate + ATP <=> acetyl-CoA(4-) + ADP + phosphate | intracellular | 6.2.1.13 | AM1_2748 or MetaCyc_GCZJ_432_MONOMER or MetaCyc_GCZJ_2737_MONOMER | -
acetyl-CoA:enzyme N6-(dihydrolipoyl)lysine S-acetyltransferase | dihydrolipoylprotein + acetyl-CoA(4-) <=> CoA + [Dihydrolipoyllysine-residue acetyltransferase] S-acetyldihydrolipoyllysine | intracellular | 2.3.1.12 | AM1_3571 or AM1_0696 or AM1_1352 or AM1_4361 | -
R03270 | H(+) + [Dihydrolipoyllysine-residue acetyltransferase] S-acetyldihydrolipoyllysine + Thiamine diphosphate <=> 2-Hydroxyethyl-ThPP + Enzyme N6-(lipoyl)lysine | intracellular | 1.2.4.1 | AM1_0696 or AM1_1352 or AM1_3571 or AM1_4361 | -
pyruvate:thiamin diphosphate acetaldehydetransferase (decarboxylating) | H(+) + H(+) + pyruvate + Thiamine diphosphate <=> CO(2) + 2-Hydroxyethyl-ThPP | intracellular | 1.2.4.1, 2.2.1.6, 4.1.1.1 | AM1_0696 or AM1_1352 or AM1_1865 or AM1_2118 or AM1_3085 or AM1_3571 or AM1_4361 or MetaCyc_GCZJ_689_MONOMER or MetaCyc_GCZJ_1340_MONOMER | -
pyruvate:ferredoxin 2-oxidoreductase (CoA-acetylating) | H(+) + CO(2) + reduced ferredoxin + acetyl-CoA(4-) <=> CoA + oxidized ferredoxin + pyruvate | intracellular | 1.2.7.-, 1.2.7.1 | AM1_0439 or AM1_0696 or AM1_1352 or AM1_3571 or AM1_4361 or AM1_D0258 | -
(S)-Lactate:NAD+ oxidoreductase | H(+) + NADH(2-) + pyruvate <=> (S)-lactate + NAD(+) | intracellular | 1.1.1.27 | AM1_5026 or MetaCyc_GCZJ_5012_MONOMER | -
ethanol:NAD+ oxidoreductase | H(+) + NADH(2-) + acetaldehyde <=> ethanol + NAD(+) | intracellular | 1.1.1.1, 1.1.1.6, 1.1.1.71, 1.1.1.78 | AM1_0442 or AM1_2463 or AM1_D0148 | -
Ethanol:NADP+ oxidoreductase | H(+) + NADPH + acetaldehyde <=> ethanol + NADP(+) | intracellular | 1.1.1.1, 1.1.1.184, 1.1.1.191, 1.1.1.2, 1.1.1.21, 1.1.1.215, 1.1.1.263, 1.1.1.265, 1.1.1.283, 1.1.1.71, 1.1.1.72, 1.1.1.79, 1.1.1.91 | AM1_0442 or AM1_2463 or AM1_D0148 | -
ethanol:cytochrome c oxidoreductase | 2 H(+) + 2 ferrocytochrome c + acetaldehyde <=> 2 ferricytochrome c + ethanol | intracellular | 1.1.2.8 | AM1_0442 or AM1_2463 or AM1_D0148 | -
ethanol:cytochrome c oxidoreductase | 2 H(+) + 2 a reduced cytochrome cL + acetaldehyde <=> ethanol + 2 Cytochrome cL | intracellular | 1.1.2.7 | AM1_0442 or AM1_2463 or AM1_D0148 | -
enzyme N6-(dihydrolipoyl)lysine:NAD+ oxidoreductase | H(+) + NADH(2-) + Enzyme N6-(lipoyl)lysine <=> dihydrolipoylprotein + NAD(+) | intracellular | 1.8.1.4 | AM1_4361 or AM1_0696 or AM1_1352 or AM1_3571 | -
ATP:pyruvate 2-O-phosphotransferase | pyruvate + ATP <=> H(+) + ADP + phosphoenolpyruvate | intracellular | 2.7.1.40 | AM1_0444 or AM1_0950 or AM1_3315 or AM1_3733 or AM1_0440 or AM1_1645 or AM1_2347 or AM1_4598 or AM1_D0156 or MetaCyc_GCZJ_439_MONOMER or MetaCyc_GCZJ_941_MONOMER or MetaCyc_GCZJ_3304_MONOMER | -
ATP:oxaloacetate carboxy-lyase (transphosphorylating;phosphoenolpyruvate-forming) | CO(2) + ADP + phosphoenolpyruvate <=> ATP + oxaloacetate | intracellular | 4.1.1.49 | AM1_4560 or MetaCyc_GCZJ_4547_MONOMER | -
GTP:oxaloacetate carboxy-lyase (adding GTP;phosphoenolpyruvate-forming) | H(+) + oxaloacetate + GTP <=> CO(2) + GDP(2-) + phosphoenolpyruvate | intracellular | 4.1.1.32 | AM1_4560 or MetaCyc_GCZJ_4547_MONOMER | -
ITP:oxaloacetate carboxy-lyase (adding ITP; phosphoenolpyruvate-forming) | H(+) + CO(2) + phosphoenolpyruvate + IDP <=> ITP(3-) + oxaloacetate | intracellular | 4.1.1.32, 4.1.1.49 | AM1_4560 | -
ATP:D-fructose-6-phosphate 1-phosphotransferase | H(+) + D-fructofuranose 1,6-bisphosphate(4-) + ADP <=> ATP + beta-D-fructofuranose 6-phosphate(2-) | intracellular | 2.7.1.11 | AM1_3947 or AM1_D0143 or AM1_2283 or AM1_2875 or AM1_5758 or AM1_6321 or MetaCyc_GCZJ_7725_MONOMER or MetaCyc_GCZJ_3934_MONOMER | -
D-Fructose-1,6-bisphosphate 1-phosphohydrolase | H2O + D-fructofuranose 1,6-bisphosphate(4-) <=> beta-D-fructofuranose 6-phosphate(2-) + phosphate | intracellular | 3.1.3.11 | AM1_2283 or AM1_2875 or AM1_5758 or AM1_6321 or AM1_3947 or AM1_D0143 or MetaCyc_GCZJ_2272_MONOMER or MetaCyc_GCZJ_2864_MONOMER or MetaCyc_GCZJ_5745_MONOMER or MetaCyc_GCZJ_6306_MONOMER | -
alpha-D-Glucose 6-phosphate ketol-isomerase | beta-D-fructofuranose 6-phosphate(2-) <=> alpha-D-glucose 6-phosphate(2-) | intracellular | 5.3.1.9 | AM1_4272 or AM1_6318 or MetaCyc_GCZJ_4259_MONOMER | -
alpha-D-Glucose 1-phosphate 1,6-phosphomutase | alpha-D-glucose 6-phosphate(2-) <=> alpha-D-glucose 1-phosphate(2-) | intracellular | 5.4.2.10, 5.4.2.2, 5.4.2.5, 5.4.2.6, 5.4.2.8 | AM1_5123 or MetaCyc_GCZJ_83_MONOMER or MetaCyc_GCZJ_2160_MONOMER or MetaCyc_GCZJ_4550_MONOMER or MetaCyc_GCZJ_5110_MONOMER | -
alpha-D-Glucose 6-phosphate ketol-isomerase | alpha-D-glucose 6-phosphate(2-) <=> beta-D-glucose 6-phosphate(2-) | intracellular | 5.1.3.15, 5.3.1.9 | AM1_4272 or AM1_6318 or AM1_5101 | -
D-glucose-6-phosphate aldose-ketose-isomerase | beta-D-fructofuranose 6-phosphate(2-) <=> beta-D-glucose 6-phosphate(2-) | intracellular | 5.3.1.9 | AM1_4272 or AM1_6318 or MetaCyc_GCZJ_4259_MONOMER | -
ATP:beta-D-glucose 6-phosphotransferase | H(+) + beta-D-glucose 6-phosphate(2-) + ADP <=> beta-D-glucose + ATP | intracellular | 2.7.1.1, 2.7.1.2 | AM1_0140 or AM1_2913 or AM1_3815 or MetaCyc_GCZJ_139_MONOMER | -
Polyphosphate:D-glucose 6-phosphotransferase | beta-D-glucose + an oligophosphate <=> an oligophosphate + beta-D-glucose 6-phosphate(2-) | intracellular | 2.7.1.63 | AM1_3815 or AM1_0140 or AM1_2913 | -
Polyphosphate:D-glucose 6-phosphotransferase | an oligophosphate + alpha-D-glucose <=> an oligophosphate + alpha-D-glucose 6-phosphate(2-) | intracellular | 2.7.1.63 | AM1_3815 or AM1_0140 or AM1_2913 | -
ATP:alpha-D-glucose 6-phosphotransferase | H(+) + alpha-D-glucose 6-phosphate(2-) + ADP <=> ATP + alpha-D-glucose | intracellular | 2.7.1.1, 2.7.1.2 | AM1_0140 or AM1_2913 or AM1_3815 | -
alpha-D-Glucose 6-phosphate phosphohydrolase | H2O + alpha-D-glucose 6-phosphate(2-) <=> phosphate + alpha-D-glucose | intracellular | 3.1.3.9 | AM1_0140 or AM1_2913 or AM1_3815 | -
ADP:D-glucose 6-phosphotransferase | H(+) + AMP + alpha-D-glucose 6-phosphate(2-) <=> ADP + alpha-D-glucose | intracellular | 2.7.1.147 | AM1_0140 or AM1_2913 or AM1_3815 | -
D-glucose 1-epimerase | beta-D-glucose <=> alpha-D-glucose | intracellular | 5.1.3.3 | MetaCyc_GCZJ_5088_MONOMER | -
ADP:D-glucose 6-phosphotransferase | H(+) + AMP + beta-D-glucose 6-phosphate(2-) <=> beta-D-glucose + ADP | intracellular | 2.7.1.147 | AM1_0140 or AM1_2913 or AM1_3815 | -
ADP:D-fructose-6-phosphate 1-phosphotransferase | H(+) + AMP + D-fructofuranose 1,6-bisphosphate(4-) <=> ADP + beta-D-fructofuranose 6-phosphate(2-) | intracellular | 2.7.1.146 | AM1_2283 or AM1_2875 or AM1_3947 or AM1_5758 or AM1_6321 or AM1_D0143 | -
3-phospho-D-glycerate 1,2-phosphomutase | H(+) + 2,3-bisphosphonato-D-glycerate(5-) <=> 3-phosphonato-D-glyceroyl phosphate(4-) | intracellular | 5.4.2.1, 5.4.2.4 | MetaCyc_GCZJ_1633_MONOMER | -

Genes: AM1_1506, AM1_3372, MetaCyc_GCZJ_1496_MONOMER, MetaCyc_GCZJ_3361_MONOMER, AM1_1336, AM1_3110, MetaCyc_GCZJ_1325_MONOMER, MetaCyc_GCZJ_1855_MONOMER, MetaCyc_GCZJ_3099_MONOMER, AM1_0442, AM1_2463, AM1_D0148, AM1_0696, AM1_1352, AM1_1865, AM1_2118, AM1_3085, AM1_3571, AM1_4361, MetaCyc_GCZJ_689_MONOMER, MetaCyc_GCZJ_1340_MONOMER, AM1_5026, MetaCyc_GCZJ_5012_MONOMER, AM1_0444, AM1_0950, AM1_3315, AM1_3733, AM1_0440, AM1_1645, AM1_2347, AM1_4598, AM1_D0156, MetaCyc_GCZJ_439_MONOMER, MetaCyc_GCZJ_941_MONOMER, MetaCyc_GCZJ_3304_MONOMER, AM1_3978, MetaCyc_GCZJ_3965_MONOMER, AM1_1138, AM1_1643, AM1_3583, AM1_6376, MetaCyc_GCZJ_720_MONOMER, MetaCyc_GCZJ_1128_MONOMER, MetaCyc_GCZJ_1633_MONOMER, MetaCyc_GCZJ_3570_MONOMER, MetaCyc_GCZJ_6361_MONOMER, AM1_0949, AM1_4369, MetaCyc_GCZJ_4356_MONOMER, AM1_4389, MetaCyc_GCZJ_4376_MONOMER, AM1_3947, AM1_D0143, AM1_2283, AM1_2875, AM1_5758, AM1_6321, MetaCyc_GCZJ_7725_MONOMER, MetaCyc_GCZJ_3934_MONOMER, MetaCyc_GCZJ_2272_MONOMER, MetaCyc_GCZJ_2864_MONOMER, MetaCyc_GCZJ_5745_MONOMER, MetaCyc_GCZJ_6306_MONOMER, AM1_4272, AM1_6318, MetaCyc_GCZJ_4259_MONOMER, AM1_5123, MetaCyc_GCZJ_83_MONOMER, MetaCyc_GCZJ_2160_MONOMER, MetaCyc_GCZJ_4550_MONOMER, MetaCyc_GCZJ_5110_MONOMER, AM1_0140, AM1_2913, AM1_3815, MetaCyc_GCZJ_139_MONOMER, AM1_5101, AM1_0637, MetaCyc_GCZJ_630_MONOMER, AM1_2748, MetaCyc_GCZJ_432_MONOMER, MetaCyc_GCZJ_2737_MONOMER, AM1_0439, AM1_D0258, AM1_4560, MetaCyc_GCZJ_4547_MONOMER, MetaCyc_GCZJ_5088_MONOMER